AGORA2 Mycobacterium abscessus 5S 0817: Inositol phosphate metabolism
Organism: Mycobacterium abscessus 5S 0817
4 reactions and 2 genes.
Reactions are grouped by the subsystem they have in other AGORA2 strains.

1. Myo-inositol-1-phosphate isomerase (MI1PI), EC 5.5.1.4
   1D-myo-inositol 1-phosphate(2-) <-> D-Glucose 6-phosphate  (cytoplasm)
   Genes: HJ75_RS07290
   MetaNetX MNXR69445

2. Myo-Inositol 1-Phosphatase (MI1PP), EC 3.1.3.25
   Water + 1D-myo-inositol 1-phosphate(2-) -> myo-inositol + hydrogenphosphate  (cytoplasm)
   Genes: HJ75_RS16780
   Rhea 27673; KEGG R01185; MetaNetX MNXR101570

3. Myo-Inositol 3-Phosphatase (MI3PP), EC 3.1.3.25
   Water + 1D-myo-inositol 3-phosphate(2-) -> myo-inositol + hydrogenphosphate  (cytoplasm)
   Genes: HJ75_RS16780
   Rhea 30742; KEGG R01187; MetaNetX MNXR101574

4. Myo-Inositol 4-Phosphatase (MI4PP), EC 3.1.3.25
   Water + 1D-myo-inositol 4-phosphate(2-) -> myo-inositol + hydrogenphosphate  (cytoplasm)
   Genes: HJ75_RS16780
   Rhea 30738; KEGG R01186; MetaNetX MNXR101579